AGORA2 Escherichia coli DEC7B: Transport, periplasmatic (part 3 of 6)
Organism: Escherichia coli DEC7B
1162 reactions.

381. Copper transport via ABC system, periplasmatic (Cuabcpp)
   ATP [cytosol] + Cu2+ [periplasm] + Water [cytosol] => ADP [cytosol] + Cu2+ [cytosol] + proton [cytosol] + hydrogenphosphate [cytosol]

382. Copper export via ATPase, periplasmatic (Cut1pp)
   ATP [cytosol] + Cu2+ [cytosol] + Water [cytosol] => ADP [cytosol] + Cu2+ [periplasm] + proton [cytosol] + hydrogenphosphate [cytosol]

383. cerivastatin-M1-glucuronide diffusion extracellular to periplasm (CVM1GLUCtex)
   cerivastatin-M1-glucuronide [extracellular space] <=> cerivastatin-M1-glucuronide [periplasm]

384. Glucuronate transport in via proton symport cerivastatin-M1-glucuronide, periplasmatic (CVM1GLUCt2pp)
   cerivastatin-M1-glucuronide [periplasm] + proton [periplasm] => cerivastatin-M1-glucuronide [cytosol] + proton [cytosol]

385. cerivastatin-M23-glucuronide diffusion extracellular to periplasm (CVM23GLUCtex)
   cerivastatin-M23-glucuronide [extracellular space] <=> cerivastatin-M23-glucuronide [periplasm]

386. Glucuronate transport in via proton symport cerivastatin-M23-glucuronide, periplasmatic (CVM23GLUCt2pp)
   cerivastatin-M23-glucuronide [periplasm] + proton [periplasm] => cerivastatin-M23-glucuronide [cytosol] + proton [cytosol]

387. Cyanate diffusion extracellular to periplasm (CYNTtex)
   Cyanate [extracellular space] <=> Cyanate [periplasm]

388. Cyanate transport via proton symport, periplasmatic (CYNTt2pp)
   Cyanate [periplasm] + proton [periplasm] => Cyanate [cytosol] + proton [cytosol]

389. Cytidine diffusion extracellular to periplasm (CYTDtex)
   Cytidine [extracellular space] <=> Cytidine [periplasm]

390. cytidine transport in via proton symport, periplasmatic (CYTDt2pp)
   Cytidine [periplasm] + proton [periplasm] => Cytidine [cytosol] + proton [cytosol]

391. Cytidine Transport in via Sodium Symport, periplasmatic (CYTDt4pp)
   Cytidine [periplasm] + Sodium [periplasm] => Cytidine [cytosol] + Sodium [cytosol]

392. Clonazepam diffusion extracellular to periplasm (CZPtex)
   Clonazepam [extracellular space] <=> Clonazepam [periplasm]

393. Deaminated Amiodarone Glucuronide (M14) diffusion extracellular to periplasm (DAA_GLCtex)
   Deaminated Amiodarone Glucuronide (M14) [extracellular space] <=> Deaminated Amiodarone Glucuronide (M14) [periplasm]

394. Glucuronate transport in via proton symport Deaminated Amiodarone Glucuronide (M14), periplasmatic (DAA_GLCt2pp)
   Deaminated Amiodarone Glucuronide (M14) [periplasm] + proton [periplasm] => Deaminated Amiodarone Glucuronide (M14) [cytosol] + proton [cytosol]

395. beta-glucuronidase reaction product export Deaminated Amiodarone (M5), periplasmatic (DAAtepp)
   Deaminated Amiodarone (M5) [cytosol] => Deaminated Amiodarone (M5) [periplasm]

396. Deaminated Amiodarone (M5) diffusion extracellular to periplasm (DAAtex)
   Deaminated Amiodarone (M5) [extracellular space] <=> Deaminated Amiodarone (M5) [periplasm]

397. diacetyl transport out via proton antiport, periplasmatic (DACTt3pp)
   Diacetyl [cytosol] + proton [periplasm] => Diacetyl [periplasm] + proton [cytosol]

398. Diacetyl diffusion extracellular to periplasm (DIACTtex)
   Diacetyl [extracellular space] <=> Diacetyl [periplasm]

399. 2-deoxyadenosine diffusion extracellular to periplasm (DAD_2tex)
   2-deoxyadenosine [extracellular space] <=> 2-deoxyadenosine [periplasm]

400. deoxyadenosine transport in via proton symport reversible, periplasmatic (DADNt2rpp)
   2-deoxyadenosine [periplasm] + proton [periplasm] <=> 2-deoxyadenosine [cytosol] + proton [cytosol]

401. Deoxycholate exporter, periplasmatic (DCATpp)
   deoxycholic acid [cytosol] + proton [cytosol] <=> deoxycholic acid [periplasm] + proton [periplasm]

402. deoxycholic acid diffusion extracellular to periplasm (DCHACtex)
   deoxycholic acid [extracellular space] <=> deoxycholic acid [periplasm]

403. Diclofenac Acyl Glucuronide diffusion extracellular to periplasm (DCF_GLCtex)
   Diclofenac Acyl Glucuronide [extracellular space] <=> Diclofenac Acyl Glucuronide [periplasm]

404. Glucuronate transport in via proton symport Diclofenac Acyl Glucuronide, periplasmatic (DCF_GLCt2pp)
   Diclofenac Acyl Glucuronide [periplasm] + proton [periplasm] => Diclofenac Acyl Glucuronide [cytosol] + proton [cytosol]

405. beta-glucuronidase reaction product export Diclofenac, periplasmatic (DCFtepp)
   Diclofenac [cytosol] => Diclofenac [periplasm]

406. Diclofenac diffusion extracellular to periplasm (DCFtex)
   Diclofenac [extracellular space] <=> Diclofenac [periplasm]

407. Deoxycytidine diffusion extracellular to periplasm (DCYTtex)
   Deoxycytidine [extracellular space] <=> Deoxycytidine [periplasm]

408. deoxycytidine transport in via proton symport reversible, periplasmatic (DCYTt2rpp)
   Deoxycytidine [periplasm] + proton [periplasm] <=> Deoxycytidine [cytosol] + proton [cytosol]

409. Di-N-Desethylamiodarone Glucuronide Conjugate (DDEA_Glc)  diffusion extracellular to periplasm (DDEA_GLCtex)
   Di-N-Desethylamiodarone Glucuronide Conjugate (DDEA_Glc) [extracellular space] <=> Di-N-Desethylamiodarone Glucuronide Conjugate (DDEA_Glc) [periplasm]

410. Glucuronate transport in via proton symport Di-N-Desethylamiodarone Glucuronide Conjugate (DDEA_Glc), periplasmatic (DDEA_GLCt2pp)
   Di-N-Desethylamiodarone Glucuronide Conjugate (DDEA_Glc) [periplasm] + proton [periplasm] => Di-N-Desethylamiodarone Glucuronide Conjugate (DDEA_Glc) [cytosol] + proton [cytosol]

411. beta-glucuronidase reaction product export Di-N-Desethylamiodarone (DDEA), periplasmatic (DDEAtepp)
   Di-N-Desethylamiodarone (DDEA) [cytosol] => Di-N-Desethylamiodarone (DDEA) [periplasm]

412. Di-N-Desethylamiodarone (DDEA)  diffusion extracellular to periplasm (DDEAtex)
   Di-N-Desethylamiodarone (DDEA) [extracellular space] <=> Di-N-Desethylamiodarone (DDEA) [periplasm]

413. Desmethylastemozole Glucuronide diffusion extracellular to periplasm (DES_ASTZL_GLCtex)
   Desmethylastemozole Glucuronide [extracellular space] <=> Desmethylastemozole Glucuronide [periplasm]

414. Glucuronate transport in via proton symport Desmethylastemozole Glucuronide, periplasmatic (DES_ASTZL_GLCt2pp)
   Desmethylastemozole Glucuronide [periplasm] + proton [periplasm] => Desmethylastemozole Glucuronide [cytosol] + proton [cytosol]

415. beta-glucuronidase reaction product export Desmethylastemizole, periplasmatic (DES_ASTZLtepp)
   Desmethylastemizole [cytosol] => Desmethylastemizole [periplasm]

416. Desmethylastemizole diffusion extracellular to periplasm (DES_ASTZLtex)
   Desmethylastemizole [extracellular space] <=> Desmethylastemizole [periplasm]

417. Gemcitabine diffusion extracellular to periplasm (DFDCYTDtex)
   Gemcitabine [extracellular space] <=> Gemcitabine [periplasm]

418. Cytidine Deaminase (Gemcitabine), periplasmatic (DFDCYTDDepp)
   Gemcitabine + Water + proton => 2,2-Difluorodeoxyuridine + Ammonium  (periplasm)

419. 2,2-Difluorodeoxyuridine diffusion extracellular to periplasm (DFDURItex)
   2,2-Difluorodeoxyuridine [extracellular space] <=> 2,2-Difluorodeoxyuridine [periplasm]

420. glycochenodeoxycholate diffusion extracellular to periplasm (DGCHOLtex)
   glycochenodeoxycholate [extracellular space] <=> glycochenodeoxycholate [periplasm]

421. Deoxyguanosine diffusion extracellular to periplasm (DGSNtex)
   Deoxyguanosine [extracellular space] <=> Deoxyguanosine [periplasm]

422. deoxyguanosine transport in via proton symport, periplasmatic (DGSNt2pp)
   Deoxyguanosine [periplasm] + proton [periplasm] => Deoxyguanosine [cytosol] + proton [cytosol]

423. 2,3-dihydroxicinnamic acid diffusion extracellular to periplasm (DHCINNMtex)
   2,3-dihydroxicinnamic acid [extracellular space] <=> 2,3-dihydroxicinnamic acid [periplasm]

424. 2,3-dihydroxicinnamic acid transport in via proton symport reversible, periplasmatic (DHCINNMt2rpp)
   2,3-dihydroxicinnamic acid [periplasm] + proton [periplasm] <=> 2,3-dihydroxicinnamic acid [cytosol] + proton [cytosol]

425. 3-(2,3-Dihydroxyphenyl)propanoate diffusion extracellular to periplasm (DHPPPNtex)
   3-(2,3-Dihydroxyphenyl)propanoate [extracellular space] <=> 3-(2,3-Dihydroxyphenyl)propanoate [periplasm]

426. 3-(2,3-Dihydroxyphenyl)propanoate transport in via proton symport reversible, periplasmatic (DHPPPNt2rpp)
   3-(2,3-Dihydroxyphenyl)propanoate [periplasm] + proton [periplasm] <=> 3-(2,3-Dihydroxyphenyl)propanoate [cytosol] + proton [cytosol]

427. Digoxin 16-Glucuronide diffusion extracellular to periplasm (DIGOXIN_GLCtex)
   Digoxin 16-Glucuronide [extracellular space] <=> Digoxin 16-Glucuronide [periplasm]

428. Glucuronate transport in via proton symport Digoxin 16-Glucuronide, periplasmatic (DIGOXIN_GLCt2pp)
   Digoxin 16-Glucuronide [periplasm] + proton [periplasm] => Digoxin 16-Glucuronide [cytosol] + proton [cytosol]

429. beta-glucuronidase reaction product export Digoxin, periplasmatic (DIGOXINtepp)
   Digoxin [cytosol] => Digoxin [periplasm]

430. Digoxin diffusion extracellular to periplasm (DIGOXINtex)
   Digoxin [extracellular space] <=> Digoxin [periplasm]

431. Deoxyinosine diffusion extracellular to periplasm (DINtex)
   Deoxyinosine [extracellular space] <=> Deoxyinosine [periplasm]

432. deoxyinosine transport in via proton symport, periplasmatic (DINSt2pp)
   Deoxyinosine [periplasm] + proton [periplasm] => Deoxyinosine [cytosol] + proton [cytosol]

433. Deleobuvir Glucuronide diffusion extracellular to periplasm (DLB_GLCtex)
   Deleobuvir Glucuronide [extracellular space] <=> Deleobuvir Glucuronide [periplasm]

434. Glucuronate transport in via proton symport Deleobuvir Glucuronide, periplasmatic (DLB_GLCt2pp)
   Deleobuvir Glucuronide [periplasm] + proton [periplasm] => Deleobuvir Glucuronide [cytosol] + proton [cytosol]

435. beta-glucuronidase reaction product export Deleobuvir, periplasmatic (DLBtepp)
   Deleobuvir [cytosol] => Deleobuvir [periplasm]

436. Deleobuvir diffusion extracellular to periplasm (DLBtex)
   Deleobuvir [extracellular space] <=> Deleobuvir [periplasm]

437. Dimethylamine diffusion extracellular to periplasm (DMAtex)
   Dimethylamine [extracellular space] <=> Dimethylamine [periplasm]

438. Dimethylamine transport via proton symport, reversible, periplasmatic (DMAt2rpp)
   Dimethylamine [periplasm] + proton [periplasm] <=> Dimethylamine [cytosol] + proton [cytosol]

439. Dimethyl sulfoxide diffusion extracellular to periplasm (DMSOtex)
   Dimethyl sulfoxide [extracellular space] <=> Dimethyl sulfoxide [periplasm]

440. Dimethyl sulfide diffusion extracellular to periplasm (DMStex)
   Dimethyl sulfide [extracellular space] <=> Dimethyl sulfide [periplasm]

441. beta-glucuronidase reaction product export 5-O-Desmethyl Donepezil, periplasmatic (DNPZ_5DEStepp)
   5-O-Desmethyl Donepezil [cytosol] => 5-O-Desmethyl Donepezil [periplasm]

442. 5-O-Desmethyl Donepezil diffusion extracellular to periplasm (DNPZ_5DEStex)
   5-O-Desmethyl Donepezil [extracellular space] <=> 5-O-Desmethyl Donepezil [periplasm]

443. beta-glucuronidase reaction product export 6-O-Desmethyldonepezil, periplasmatic (DNPZ_6DEStepp)
   6-O-Desmethyldonepezil [cytosol] => 6-O-Desmethyldonepezil [periplasm]

444. 6-O-Desmethyldonepezil diffusion extracellular to periplasm (DNPZ_6DEStex)
   6-O-Desmethyldonepezil [extracellular space] <=> 6-O-Desmethyldonepezil [periplasm]

445. Donepezil Metabolite M11 diffusion extracellular to periplasm (DNPZ_M11tex)
   Donepezil Metabolite M11 [extracellular space] <=> Donepezil Metabolite M11 [periplasm]

446. Glucuronate transport in via proton symport Donepezil Metabolite M11, periplasmatic (DNPZ_M11t2pp)
   Donepezil Metabolite M11 [periplasm] + proton [periplasm] => Donepezil Metabolite M11 [cytosol] + proton [cytosol]

447. Donepezil Metabolite M12 diffusion extracellular to periplasm (DNPZ_M12tex)
   Donepezil Metabolite M12 [extracellular space] <=> Donepezil Metabolite M12 [periplasm]

448. Glucuronate transport in via proton symport Donepezil Metabolite M12, periplasmatic (DNPZ_M12t2pp)
   Donepezil Metabolite M12 [periplasm] + proton [periplasm] => Donepezil Metabolite M12 [cytosol] + proton [cytosol]

449. Donepezil Metabolite M13 diffusion extracellular to periplasm (DNPZ_M13tex)
   Donepezil Metabolite M13 [extracellular space] <=> Donepezil Metabolite M13 [periplasm]

450. Glucuronate transport in via proton symport Donepezil Metabolite M13, periplasmatic (DNPZ_M13t2pp)
   Donepezil Metabolite M13 [periplasm] + proton [periplasm] => Donepezil Metabolite M13 [cytosol] + proton [cytosol]

451. Donepezil Metabolite M14 diffusion extracellular to periplasm (DNPZ_M14tex)
   Donepezil Metabolite M14 [extracellular space] <=> Donepezil Metabolite M14 [periplasm]

452. Glucuronate transport in via proton symport Donepezil Metabolite M14, periplasmatic (DNPZ_M14t2pp)
   Donepezil Metabolite M14 [periplasm] + proton [periplasm] => Donepezil Metabolite M14 [cytosol] + proton [cytosol]

453. beta-glucuronidase reaction product export Donepezil Metabolite M9, periplasmatic (DNPZ_M9tepp)
   Donepezil Metabolite M9 [cytosol] => Donepezil Metabolite M9 [periplasm]

454. Donepezil Metabolite M9 diffusion extracellular to periplasm (DNPZ_M9tex)
   Donepezil Metabolite M9 [extracellular space] <=> Donepezil Metabolite M9 [periplasm]

455. Etravarine Dihydroxylated Glucuronide diffusion extracellular to periplasm (DOH_ETR_GLCtex)
   Etravarine Dihydroxylated Glucuronide [extracellular space] <=> Etravarine Dihydroxylated Glucuronide [periplasm]

456. Glucuronate transport in via proton symport Etravarine Dihydroxylated Glucuronide, periplasmatic (DOH_ETR_GLCt2pp)
   Etravarine Dihydroxylated Glucuronide [periplasm] + proton [periplasm] => Etravarine Dihydroxylated Glucuronide [cytosol] + proton [cytosol]

457. beta-glucuronidase reaction product export Etravarine Dihydroxylated (M4  M5  M6), periplasmatic (DOH_ETRtepp)
   Etravarine Dihydroxylated (M4, M5, M6) [cytosol] => Etravarine Dihydroxylated (M4, M5, M6) [periplasm]

458. Etravarine Dihydroxylated (M4, M5, M6) diffusion extracellular to periplasm (DOH_ETRtex)
   Etravarine Dihydroxylated (M4, M5, M6) [extracellular space] <=> Etravarine Dihydroxylated (M4, M5, M6) [periplasm]

459. Dihydroxyvoriconazole Glucuronide diffusion extracellular to periplasm (DOH_VCZ_GLCtex)
   Dihydroxyvoriconazole Glucuronide [extracellular space] <=> Dihydroxyvoriconazole Glucuronide [periplasm]

460. Glucuronate transport in via proton symport Dihydroxyvoriconazole Glucuronide, periplasmatic (DOH_VCZ_GLCt2pp)
   Dihydroxyvoriconazole Glucuronide [periplasm] + proton [periplasm] => Dihydroxyvoriconazole Glucuronide [cytosol] + proton [cytosol]

461. beta-glucuronidase reaction product export Dihydroxyvoriconazole, periplasmatic (DOH_VCZtepp)
   Dihydroxyvoriconazole [cytosol] => Dihydroxyvoriconazole [periplasm]

462. Dihydroxyvoriconazole diffusion extracellular to periplasm (DOH_VCZtex)
   Dihydroxyvoriconazole [extracellular space] <=> Dihydroxyvoriconazole [periplasm]

463. 2-deoxy-D-ribose diffusion extracellular to periplasm (DRIBtex)
   2-deoxy-D-ribose [extracellular space] <=> 2-deoxy-D-ribose [periplasm]

464. Deoxyribose transport via ABC system, periplasmatic (DRIBabcpp)
   ATP [cytosol] + 2-deoxy-D-ribose [periplasm] + Water [cytosol] => ADP [cytosol] + 2-deoxy-D-ribose [cytosol] + proton [cytosol] + hydrogenphosphate [cytosol]

465. Deoxyuridine diffusion extracellular to periplasm (DURItex)
   Deoxyuridine [extracellular space] <=> Deoxyuridine [periplasm]

466. deoxyuridine transport in via proton symport, periplasmatic (DURIt2pp)
   Deoxyuridine [periplasm] + proton [periplasm] => Deoxyuridine [cytosol] + proton [cytosol]

467. Dextrorphan O-Glucuronide diffusion extracellular to periplasm (DXO_GLCtex)
   Dextrorphan O-Glucuronide [extracellular space] <=> Dextrorphan O-Glucuronide [periplasm]

468. Glucuronate transport in via proton symport Dextrorphan O-Glucuronide, periplasmatic (DXO_GLCt2pp)
   Dextrorphan O-Glucuronide [periplasm] + proton [periplasm] => Dextrorphan O-Glucuronide [cytosol] + proton [cytosol]

469. beta-glucuronidase reaction product export Dextrorphan, periplasmatic (DXOtepp)
   Dextrorphan [cytosol] => Dextrorphan [periplasm]

470. Dextrorphan diffusion extracellular to periplasm (DXOtex)
   Dextrorphan [extracellular space] <=> Dextrorphan [periplasm]

471. Efavirenz Glucuronide diffusion extracellular to periplasm (EFV_GLCtex)
   Efavirenz Glucuronide [extracellular space] <=> Efavirenz Glucuronide [periplasm]

472. Glucuronate transport in via proton symport Efavirenz Glucuronide, periplasmatic (EFV_GLCt2pp)
   Efavirenz Glucuronide [periplasm] + proton [periplasm] => Efavirenz Glucuronide [cytosol] + proton [cytosol]

473. beta-glucuronidase reaction product export Efavirenz, periplasmatic (EFVtepp)
   Efavirenz [cytosol] => Efavirenz [periplasm]

474. Efavirenz diffusion extracellular to periplasm (EFVtex)
   Efavirenz [extracellular space] <=> Efavirenz [periplasm]

475. Eltrombopag Glucuronide (M2) diffusion extracellular to periplasm (ELTR_GLCtex)
   Eltrombopag Glucuronide (M2) [extracellular space] <=> Eltrombopag Glucuronide (M2) [periplasm]

476. Glucuronate transport in via proton symport Eltrombopag Glucuronide (M2), periplasmatic (ELTR_GLCt2pp)
   Eltrombopag Glucuronide (M2) [periplasm] + proton [periplasm] => Eltrombopag Glucuronide (M2) [cytosol] + proton [cytosol]

477. Eltrombopag M3 (Glucuronide Conjugate) diffusion extracellular to periplasm (ELTR_M3tex)
   Eltrombopag M3 (Glucuronide Conjugate) [extracellular space] <=> Eltrombopag M3 (Glucuronide Conjugate) [periplasm]

478. Glucuronate transport in via proton symport Eltrombopag M3 (Glucuronide Conjugate), periplasmatic (ELTR_M3t2pp)
   Eltrombopag M3 (Glucuronide Conjugate) [periplasm] + proton [periplasm] => Eltrombopag M3 (Glucuronide Conjugate) [cytosol] + proton [cytosol]

479. Eltrombopag M4 (Glucuronide Conjugate) diffusion extracellular to periplasm (ELTR_M4tex)
   Eltrombopag M4 (Glucuronide Conjugate) [extracellular space] <=> Eltrombopag M4 (Glucuronide Conjugate) [periplasm]

480. Glucuronate transport in via proton symport Eltrombopag M4 (Glucuronide Conjugate), periplasmatic (ELTR_M4t2pp)
   Eltrombopag M4 (Glucuronide Conjugate) [periplasm] + proton [periplasm] => Eltrombopag M4 (Glucuronide Conjugate) [cytosol] + proton [cytosol]

481. beta-glucuronidase reaction product export Eltrombopag, periplasmatic (ELTRtepp)
   Eltrombopag [cytosol] => Eltrombopag [periplasm]

482. Eltrombopag diffusion extracellular to periplasm (ELTRtex)
   Eltrombopag [extracellular space] <=> Eltrombopag [periplasm]

483. 17beta-estradiol 3-glucosiduronic acid diffusion extracellular to periplasm (ESTRADIOLGLCtex)
   17beta-estradiol 3-glucosiduronic acid [extracellular space] <=> 17beta-estradiol 3-glucosiduronic acid [periplasm]

484. Glucuronate transport in via proton symport estradiol-17-glucuronide, periplasmatic (ESTRADIOLGLCt2ipp)
   17beta-estradiol 3-glucosiduronic acid [periplasm] + proton [periplasm] => 17beta-estradiol 3-glucosiduronic acid [cytosol] + proton [cytosol]

485. beta-glucuronidase reaction product export estradiol, periplasmatic (ESTRADIOLtepp)
   Estradiol c [cytosol] => Estradiol c [periplasm]

486. estradiol diffusion extracellular to periplasm (ESTRADIOLtex)
   Estradiol c [extracellular space] <=> Estradiol c [periplasm]

487. 16-Glucuronide-estriol diffusion extracellular to periplasm (ESTRIOLGLCtex)
   16-Glucuronide-estriol [extracellular space] <=> 16-Glucuronide-estriol [periplasm]

488. Glucuronate transport in via proton symport estriol-16-glucuronide, periplasmatic (ESTRIOLGLCt2pp)
   16-Glucuronide-estriol [periplasm] + proton [periplasm] => 16-Glucuronide-estriol [cytosol] + proton [cytosol]

489. beta-glucuronidase reaction product export estriol, periplasmatic (ESTRIOLtepp)
   Estriol c [cytosol] => Estriol c [periplasm]

490. estriol diffusion extracellular to periplasm (ESTRIOLtex)
   Estriol c [extracellular space] <=> Estriol c [periplasm]

491. estrone 3-glucosiduronic acid diffusion extracellular to periplasm (ESTRONEGLCtex)
   estrone 3-glucosiduronic acid [extracellular space] <=> estrone 3-glucosiduronic acid [periplasm]

492. Glucuronate transport in via proton symport Estrone-3-glucuronide, periplasmatic (ESTRONEGLCt2pp)
   estrone 3-glucosiduronic acid [periplasm] + proton [periplasm] => estrone 3-glucosiduronic acid [cytosol] + proton [cytosol]

493. estrone diffusion extracellular to periplasm (ESTRONEtex)
   Estrone cytosol [extracellular space] <=> Estrone cytosol [periplasm]

494. beta-glucuronidase reaction product export estrone, periplasmatic (ESTRONEtpp)
   Estrone cytosol [cytosol] => Estrone cytosol [periplasm]

495. etha[c] diffusion extracellular to periplasm (ETHAtex)
   Ethanolamine [extracellular space] <=> Ethanolamine [periplasm]

496. Ethanolamine transport in via proton symport, periplasmatic (ETHAt2pp)
   Ethanolamine [periplasm] + proton [periplasm] => Ethanolamine [cytosol] + proton [cytosol]

497. ethanesulfonate diffusion extracellular to periplasm (ETHSO3tex)
   ethanesulfonate [extracellular space] <=> ethanesulfonate [periplasm]

498. ethanesulfonate transport via ABC system, periplasmatic (ETHSO3abcpp)
   ATP [cytosol] + ethanesulfonate [periplasm] + Water [cytosol] => ADP [cytosol] + ethanesulfonate [cytosol] + proton [cytosol] + hydrogenphosphate [cytosol]

499. ethanol diffusion extracellular to periplasm (ETOHtex)
   Ethanol [extracellular space] <=> Ethanol [periplasm]

500. ethanol reversible transport via proton symport, periplasmatic (ETOHt2rpp)
   Ethanol [periplasm] + proton [periplasm] <=> Ethanol [cytosol] + proton [cytosol]

501. Ezetimibe Glucuronide diffusion extracellular to periplasm (EZTMB_GLCtex)
   Ezetimibe Glucuronide [extracellular space] <=> Ezetimibe Glucuronide [periplasm]

502. Glucuronate transport in via proton symport Ezetimibe Glucuronide, periplasmatic (EZTMB_GLCt2pp)
   Ezetimibe Glucuronide [periplasm] + proton [periplasm] => Ezetimibe Glucuronide [cytosol] + proton [cytosol]

503. beta-glucuronidase reaction product export Ezetimibe, periplasmatic (EZTMBtepp)
   Ezetimibe [cytosol] => Ezetimibe [periplasm]

504. Ezetimibe diffusion extracellular to periplasm (EZTMBtex)
   Ezetimibe [extracellular space] <=> Ezetimibe [periplasm]

505. formaldehyde diffusion extracellular to periplasm (FALDtex)
   formaldehyde [extracellular space] <=> formaldehyde [periplasm]

506. Free Diffusion, periplasmatic (r1421pp)
   formaldehyde [periplasm] <=> formaldehyde [cytosol]

507. 5-Fluorocytosine diffusion extracellular to periplasm (FCSNtex)
   5-Fluorocytosine [extracellular space] <=> 5-Fluorocytosine [periplasm]

508. 5-fluorocytosine transport via Faciliated Diffusion, periplasmatic (FCSNtpp)
   5-Fluorocytosine [periplasm] <=> 5-Fluorocytosine [cytosol]

509. Fe2+ diffusion extracellular to periplasm (FE2tex)
   Fe2+ [extracellular space] <=> Fe2+ [periplasm]

510. iron (II) transport via ABC system, periplasmatic (FE2abcpp)
   ATP [cytosol] + Fe2+ [periplasm] + Water [cytosol] => ADP [cytosol] + Fe2+ [cytosol] + proton [cytosol] + hydrogenphosphate [cytosol]

511. Fe3+ diffusion extracellular to periplasm (FE3tex)
   Fe3+ [extracellular space] <=> Fe3+ [periplasm]

512. iron (III) transport via ABC system, periplasmatic (FE3abcpp), EC 3.6.3.30
   ATP [cytosol] + Fe3+ [periplasm] + Water [cytosol] => ADP [cytosol] + Fe3+ [cytosol] + proton [cytosol] + hydrogenphosphate [cytosol]

513. iron III transport, periplasmatic (FE3t4pp)
   Fe3+ [periplasm] => Fe3+ [cytosol]

514. Ferrichrome diffusion extracellular to periplasm (FECRMtex)
   Ferrichrome [extracellular space] <=> Ferrichrome [periplasm]

515. Ferrichrome transport via ABC module, periplasmatic (FECRMabcpp), EC 3.6.3.34
   ATP [cytosol] + Ferrichrome [periplasm] + Water [cytosol] => ADP [cytosol] + Ferrichrome [cytosol] + proton [cytosol] + hydrogenphosphate [cytosol]

516. Folate secretion, periplasmatic (FOLtepp)
   Folate [cytosol] => Folate [periplasm]

517. Folate diffusion extracellular to periplasm (FOLtex)
   Folate [extracellular space] <=> Folate [periplasm]

518. Formate diffusion extracellular to periplasm (FORtex)
   Formate [extracellular space] <=> Formate [periplasm]

519. formate transport in via proton symport, periplasmatic (FORt2rpp)
   Formate [periplasm] + proton [periplasm] <=> Formate [cytosol] + proton [cytosol]

520. D-Fructuronate diffusion extracellular to periplasm (FRUURtex)
   D-Fructuronate [extracellular space] <=> D-Fructuronate [periplasm]

521. D-fructuronate transport via proton symport, reversible, periplasmatic (FRUURt2rpp)
   D-Fructuronate [periplasm] + proton [periplasm] <=> D-Fructuronate [cytosol] + proton [cytosol]

522. D-Fructose diffusion extracellular to periplasm (FRUtex)
   D-Fructose [extracellular space] <=> D-Fructose [periplasm]

523. D-fructose transport via PEP:Pyr PTS, periplasmatic (FRUptspp)
   D-Fructose [periplasm] + Phosphoenolpyruvate [cytosol] => D-Fructose 1-phosphate [cytosol] + Pyruvate [cytosol]

524. L-Fucose 1-phosphate diffusion extracellular to periplasm (FUC1P_Ltex)
   L-Fucose 1-phosphate [extracellular space] <=> L-Fucose 1-phosphate [periplasm]

525. Fucose 1-phosphate transport via phosphate antiport, periplasmatic (F1PPtpp)
   L-Fucose 1-phosphate [periplasm] + 2 hydrogenphosphate [cytosol] <=> L-Fucose 1-phosphate [cytosol] + 2 hydrogenphosphate [periplasm]

526. Fumarate diffusion extracellular to periplasm (FUMtex)
   Fumarate [extracellular space] <=> Fumarate [periplasm]

527. Fumarate transport via proton symport (2 H), periplasmatic (FUMt2_2pp)
   Fumarate [periplasm] + 2 proton [periplasm] => Fumarate [cytosol] + 2 proton [cytosol]

528. Fumarate transport via diffusion, periplasmatic (FUMtpp)
   Fumarate [cytosol] <=> Fumarate [periplasm]

529. fumarate irreversible transport via symport, periplasmatic (FUMt2pp)
   Fumarate [periplasm] + proton [periplasm] => Fumarate [cytosol] + proton [cytosol]

530. fluvstatin-glucuronide diffusion extracellular to periplasm (FVSGLUCtex)
   fluvstatin-glucuronide [extracellular space] <=> fluvstatin-glucuronide [periplasm]

531. Glucuronate transport in via proton symport fluvstatin-glucuronide, periplasmatic (FVSGLUCt2pp)
   fluvstatin-glucuronide [periplasm] + proton [periplasm] => fluvstatin-glucuronide [cytosol] + proton [cytosol]

532. des-isopropyl-dihydro-fluvastatin-tetranor-glucuronide diffusion extracellular to periplasm (FVSTETGLUtex)
   des-isopropyl-dihydro-fluvastatin-tetranor-glucuronide [extracellular space] <=> des-isopropyl-dihydro-fluvastatin-tetranor-glucuronide [periplasm]

533. Glucuronate transport in via proton symport des-isopropyl-dihydro-fluvastatin-tetranor-glucuronide, periplasmatic (FVSTETGLUt2pp)
   des-isopropyl-dihydro-fluvastatin-tetranor-glucuronide [periplasm] + proton [periplasm] => des-isopropyl-dihydro-fluvastatin-tetranor-glucuronide [cytosol] + proton [cytosol]

534. beta-glucuronidase reaction product export des-isopropyl-dihydro-fluvastatin-tetranor, periplasmatic (FVSTETtepp)
   des-isopropyl-dihydro-fluvastatin-tetranor [cytosol] => des-isopropyl-dihydro-fluvastatin-tetranor [periplasm]

535. des-isopropyl-dihydro-fluvastatin-tetranor diffusion extracellular to periplasm (FVSTETtex)
   des-isopropyl-dihydro-fluvastatin-tetranor [extracellular space] <=> des-isopropyl-dihydro-fluvastatin-tetranor [periplasm]

536. beta-glucuronidase reaction product export fluvastatin, periplasmatic (FVStepp)
   fluvastatin [cytosol] => fluvastatin [periplasm]

537. fluvastatin diffusion extracellular to periplasm (FVStex)
   fluvastatin [extracellular space] <=> fluvastatin [periplasm]

538. D-Glucose 6-phosphate diffusion extracellular to periplasm (G6Ptex)
   D-Glucose 6-phosphate [extracellular space] <=> D-Glucose 6-phosphate [periplasm]

539. Glucose-6-phosphate transport via phosphate antiport, periplasmatic (G6Pt6_2pp)
   D-Glucose 6-phosphate [periplasm] + 2 hydrogenphosphate [cytosol] => D-Glucose 6-phosphate [cytosol] + 2 hydrogenphosphate [periplasm]

540. D-Galactonate diffusion extracellular to periplasm (GALCTN_Dtex)
   D-Galactonate [extracellular space] <=> D-Galactonate [periplasm]

541. D-galactonate transport via proton symport, reversible, periplasmatic (GALCTNt2rpp)
   D-Galactonate [periplasm] + proton [periplasm] <=> D-Galactonate [cytosol] + proton [cytosol]

542. D-Galactarate diffusion extracellular to periplasm (GALCT_Dtex)
   D-Galactarate [extracellular space] <=> D-Galactarate [periplasm]

543. galactarate transport in via proton symport, periplasmatic (GALACtpp)
   D-Galactarate [periplasm] + proton [periplasm] <=> D-Galactarate [cytosol] + proton [cytosol]

544. galactitol diffusion extracellular to periplasm (GALTtex)
   galactitol [extracellular space] <=> galactitol [periplasm]

545. Galactitol transport via PEP:Pyr PTS, periplasmatic (GALTptspp)
   galactitol [periplasm] + Phosphoenolpyruvate [cytosol] => Galactitol 1-phosphate [cytosol] + Pyruvate [cytosol]

546. galacturonate transport in via proton symport, periplasmatic (GALURt2rpp)
   D-Galacturonate [cytosol] + proton [cytosol] <=> D-Galacturonate [periplasm] + proton [periplasm]

547. D-Galacturonate diffusion extracellular to periplasm (GALURtex)
   D-Galacturonate [extracellular space] <=> D-Galacturonate [periplasm]

548. D-Galactose diffusion extracellular to periplasm (GALtex)
   D-Galactose [extracellular space] <=> D-Galactose [periplasm]

549. D-galactose transport via ABC system, periplasmatic (GALabcpp), EC 3.6.3.17
   ATP [cytosol] + D-Galactose [periplasm] + Water [cytosol] => ADP [cytosol] + D-Galactose [cytosol] + proton [cytosol] + hydrogenphosphate [cytosol]

550. Galactose Transport (Uniport), periplasmatic (GALt1rpp)
   D-Galactose [periplasm] <=> D-Galactose [cytosol]

551. D-Galactose Transport via Proton Symport, periplasmatic (GALt2_2ipp)
   D-Galactose [periplasm] + 2 proton [periplasm] => D-Galactose [cytosol] + 2 proton [cytosol]

552. D-Glucosamine diffusion extracellular to periplasm (GAMtex)
   D-Glucosamine [extracellular space] <=> D-Glucosamine [periplasm]

553. D-glucosamine transport via PEP:Pyr PTS, periplasmatic (GAMptspp)
   D-Glucosamine [periplasm] + Phosphoenolpyruvate [cytosol] => D-Glucosamine 6-phosphate [cytosol] + Pyruvate [cytosol]

554. gamma-butyrobetaine transport, periplasmatic (GBBTNtpp)
   gamma-butyrobetaine [cytosol] => gamma-butyrobetaine [periplasm]

555. Glycocholate diffusion extracellular to periplasm (GCHOLAtex)
   glycocholate [extracellular space] <=> glycocholate [periplasm]

556. glucuronide-conjugate of 3-methoxy-acetaminophen diffusion extracellular to periplasm (GLC3MEACPtex)
   glucuronide-conjugate of 3-methoxy-acetaminophen [extracellular space] <=> glucuronide-conjugate of 3-methoxy-acetaminophen [periplasm]

557. Glucuronate transport in via proton symport glucuronide-conjugate of 3-methoxy-acetaminophen, periplasmatic (GLC3MEACPt2pp)
   glucuronide-conjugate of 3-methoxy-acetaminophen [periplasm] + proton [periplasm] => glucuronide-conjugate of 3-methoxy-acetaminophen [cytosol] + proton [cytosol]

558. D-gluconate diffusion extracellular to periplasm (GLCNtex)
   D-gluconate [extracellular space] <=> D-gluconate [periplasm]

559. D-gluconate transport via proton symport, reversible, periplasmatic (GLCNt2rpp)
   D-gluconate [periplasm] + proton [periplasm] <=> D-gluconate [cytosol] + proton [cytosol]

560. D-glucarate(2-) diffusion extracellular to periplasm (GLCRtex)
   D-glucarate(2-) [extracellular space] <=> D-glucarate(2-) [periplasm]

561. glucarate transport in via proton symport, periplasmatic (GLCRt2pp)
   D-glucarate(2-) [periplasm] + proton [periplasm] <=> D-glucarate(2-) [cytosol] + proton [cytosol]

562. D-glucuronate diffusion extracellular to periplasm (GLCURtex)
   D-glucuronate [extracellular space] <=> D-glucuronate [periplasm]

563. glucuronate transport in via proton symport, periplasmatic (GLCURt2rpp)
   D-glucuronate [periplasm] + proton [periplasm] <=> D-glucuronate [cytosol] + proton [cytosol]

564. D-glucose diffusion extracellular to periplasm (GLC_Dtex)
   D-glucose [extracellular space] <=> D-glucose [periplasm]

565. D-glucose transport via ABC system, periplasmatic (GLCabcpp), EC 3.6.3.17
   ATP [cytosol] + D-glucose [periplasm] + Water [cytosol] => ADP [cytosol] + D-glucose [cytosol] + proton [cytosol] + hydrogenphosphate [cytosol]

566. D-glucose transport via PEP:Pyr PTS, periplasmatic (GLCptspp)
   D-glucose [periplasm] + Phosphoenolpyruvate [cytosol] => D-Glucose 6-phosphate [cytosol] + Pyruvate [cytosol]

567. L-glutamine diffusion extracellular to periplasm (GLN_Ltex)
   L-glutamine [extracellular space] <=> L-glutamine [periplasm]

568. L-glutamine transport via ABC system, periplasmatic (GLNabcpp), EC 3.6.3.21
   ATP [cytosol] + L-glutamine [periplasm] + Water [cytosol] => ADP [cytosol] + L-glutamine [cytosol] + proton [cytosol] + hydrogenphosphate [cytosol]

569. L-glutamine reversible transport via proton symport, periplasmatic (GLNt2rpp)
   L-glutamine [periplasm] + proton [periplasm] <=> L-glutamine [cytosol] + proton [cytosol]

570. Galantamine Glucuronide diffusion extracellular to periplasm (GLTMN_GLCtex)
   Galantamine Glucuronide [extracellular space] <=> Galantamine Glucuronide [periplasm]

571. Glucuronate transport in via proton symport Galantamine Glucuronide, periplasmatic (GLTMN_GLCt2pp)
   Galantamine Glucuronide [periplasm] + proton [periplasm] => Galantamine Glucuronide [cytosol] + proton [cytosol]

572. beta-glucuronidase reaction product export Galantamine, periplasmatic (GLTMNtepp)
   Galantamine [cytosol] => Galantamine [periplasm]

573. Galantamine diffusion extracellular to periplasm (GLTMNtex)
   Galantamine [extracellular space] <=> Galantamine [periplasm]

574. L-glutamate diffusion extracellular to periplasm (GLU_Ltex)
   L-glutamate [extracellular space] <=> L-glutamate [periplasm]

575. L-glutamate transport via ABC system, periplasmatic (GLUabcpp), EC 3.6.3.21
   ATP [cytosol] + L-glutamate [periplasm] + Water [cytosol] => ADP [cytosol] + L-glutamate [cytosol] + proton [cytosol] + hydrogenphosphate [cytosol]

576. L-glutamate transport in via proton symport, periplasmatic (GLUt2pp)
   L-glutamate [periplasm] + proton [periplasm] => L-glutamate [cytosol] + proton [cytosol]

577. Major Facilitator (Mfs) Tcdb:2.A.18.6.3, periplasmatic (r1144pp)
   L-glutamate [periplasm] + Sodium [periplasm] => L-glutamate [cytosol] + Sodium [cytosol]

578. Glycyl-L-asparagine diffusion extracellular to periplasm (GLYASNtex)
   Glycyl-L-asparagine [extracellular space] <=> Glycyl-L-asparagine [periplasm]

579. Glycyl-L-asparagine transport via ABC system, periplasmatic (GLYASNabcpp)
   ATP [cytosol] + Glycyl-L-asparagine [periplasm] + Water [cytosol] => ADP [cytosol] + Glycyl-L-asparagine [cytosol] + proton [cytosol] + hydrogenphosphate [cytosol]